One subsystem of Rhizobium_leguminosarum_2A1_SEED_model (elenagasl/regolith-fertilization-models), a genome-scale metabolic model of Rhizobium leguminosarum: 18 reactions and 29 genes.
The model file names no subsystems; reactions are grouped by the subsystem or pathway that their identifiers have in BiGG, VMH, KEGG or MetaCyc, so a group may be only a fragment of its pathway.

1. Xylitol:NAD+ 2-oxidoreductase (D-xylulose-forming), EC 1.1.1.9
   NAD + Xylitol <-> NADH + H+ + D-Lyxulose  (cytosol_0)
   Genes: fig|384.1066.peg.406

2. ATP:D-xylulose 5-phosphotransferase, EC 2.7.1.17
   ATP + D-Lyxulose <-> ADP + H+ + D-Xylulose5-phosphate  (cytosol_0)
   Genes: fig|384.1066.peg.254 or fig|384.1066.peg.6056

3. L-ribulose-5-phosphate 4-epimerase, EC 5.1.3.4
   L-ribulose-5-phosphate <-> D-Xylulose5-phosphate  (cytosol_0)
   Genes: fig|384.1066.peg.5066

4. D xylose aldose ketose isomerase, EC 5.3.1.5
   Xylose <-> D-Lyxulose  (cytosol_0)
   Genes: fig|384.1066.peg.6054 or fig|384.1066.peg.1908

5. ATP:D-glucuronate 1-phosphotransferase, EC 2.7.1.43
   ATP + Glucuronate <-> ADP + H+ + 1-Phospho-alpha-D-glucuronate  (cytosol_0)
   Genes: fig|384.1066.peg.6397 or fig|384.1066.peg.3675 or fig|384.1066.peg.6092

6. L Arabinose aldose ketose isomerase, EC 5.3.1.4
   L-Arabinose <-> L-Ribulose  (cytosol_0)
   Genes: fig|384.1066.peg.2009 or fig|384.1066.peg.5554 or fig|384.1066.peg.5553

7. UTP:alpha-D-glucose-1-phosphate uridylyltransferase, EC 2.7.7.9
   UTP + Glucose-1-phosphate <-> PPi + UDP-glucose  (cytosol_0)
   Genes: fig|384.1066.peg.5946

8. UDP glucose NAD plus 6 oxidoreductase, EC 1.1.1.22
   H2O + 2 NAD + UDP-glucose <-> 2 NADH + 3 H+ + UDPglucuronate  (cytosol_0)
   Genes: fig|384.1066.peg.5546 or fig|384.1066.peg.7036

9. D Galacturonate aldose ketose isomerase, EC 5.3.1.12
   D-Galacturonate <-> D-Tagaturonate  (cytosol_0)
   Genes: fig|384.1066.peg.1407

10. D-Xylonate hydro-lyase, EC 4.2.1.82
   D-Xylonate -> H2O + 2-Dehydro-3-deoxy-D-xylonate  (cytosol_0)
   Genes: fig|384.1066.peg.5672 or fig|384.1066.peg.5672

11. L-ribulose-5-phosphate 3-epimerase, EC 5.-.-.-, 5.1.3.1, 5.1.3.22
   L-ribulose-5-phosphate <-> L-Xylulose 5-phosphate  (cytosol_0)
   Genes: fig|384.1066.peg.1169

12. D-Mannonate:NAD+ 5-oxidoreductase, EC 1.1.1.57
   NAD + D-Mannonate <-> NADH + H+ + D-Fructuronate  (cytosol_0)
   Genes: fig|384.1066.peg.1406

13. D glucuronate aldose ketose isomerase, EC 5.3.1.12
   Glucuronate <-> D-Fructuronate  (cytosol_0)
   Genes: fig|384.1066.peg.1407

14. D-mannonate hydro-lyase, EC 4.2.1.8
   D-Mannonate -> H2O + 2-keto-3-deoxygluconate  (cytosol_0)
   Genes: fig|384.1066.peg.3880 or fig|384.1066.peg.6337 or fig|384.1066.peg.6338

15. 2-Dehydro-3-deoxy-D-gluconate:NAD+ 5-oxidoreductase, EC 1.1.1.125, 1.1.1.127
   NAD + 2-keto-3-deoxygluconate <-> NADH + H+ + 2,5-Diketo-3-deoxy-D-gluconate  (cytosol_0)
   Genes: fig|384.1066.peg.763 or fig|384.1066.peg.763

16. Ribitol:NAD+ 2-oxidoreductase, EC 1.1.1.56
   NAD + Ribitol <-> NADH + H+ + D-Ribulose  (cytosol_0)
   Genes: (fig|384.1066.peg.6396 or fig|384.1066.peg.3674 or fig|384.1066.peg.143 or fig|384.1066.peg.2083) or (fig|384.1066.peg.143 or fig|384.1066.peg.2083 or fig|384.1066.peg.6396 or fig|384.1066.peg.3674)

17. ATP:D-ribulose 5-phosphotransferase, EC 2.7.1.16, 2.7.1.47
   ATP + D-Ribulose <-> ADP + H+ + D-Ribulose5-phosphate  (cytosol_0)
   Genes: (fig|384.1066.peg.6397 or fig|384.1066.peg.3675 or fig|384.1066.peg.6092) or fig|384.1066.peg.343

18. L xylulose 1 phosphate glycolaldehyde lyase glycerone phosphate forming, EC 4.1.2.19
   L-Xylulose 1-phosphate <-> Glycerone-phosphate + Glycolaldehyde  (cytosol_0)
   Genes: fig|384.1066.peg.5801

Genes: fig|384.1066.peg.406, fig|384.1066.peg.5546, fig|384.1066.peg.7036, fig|384.1066.peg.254, fig|384.1066.peg.6056, fig|384.1066.peg.5066, fig|384.1066.peg.6397, fig|384.1066.peg.3675, fig|384.1066.peg.6092, fig|384.1066.peg.343, fig|384.1066.peg.2009, fig|384.1066.peg.5554, fig|384.1066.peg.5553, fig|384.1066.peg.6054, fig|384.1066.peg.1908, fig|384.1066.peg.5946, fig|384.1066.peg.763, fig|384.1066.peg.1407, fig|384.1066.peg.5672, fig|384.1066.peg.1169, fig|384.1066.peg.1406, fig|384.1066.peg.3880, fig|384.1066.peg.6337, fig|384.1066.peg.6338, fig|384.1066.peg.6396, fig|384.1066.peg.3674, fig|384.1066.peg.143, fig|384.1066.peg.2083, fig|384.1066.peg.5801

Subsystem: Pentose and glucuronate interconversions